Cardiolipin Biosynthesis CL(22:6(4Z,7Z,10Z,13Z,16Z,19Z)/18:1(9Z)/18:1(9Z)/20:2(11Z,14Z)) (SMP0241658)

Organism: Homo sapiens
Category: Metabolite Pathway / Metabolic

Description
Cardiolipin (CL) is an important component of the inner mitochondrial membrane where it constitutes about 20% of the total lipid composition. It is essential for the optimal function of numerous enzymes that are involved in mitochondrial energy metabolism (Wikipedia). Cardiolipin biosynthesis occurs mainly in the mitochondria, but there also exists an alternative synthesis route for CDP-diacylglycerol that takes place in the endoplasmic reticulum. This second route may supplement this pathway. All membrane-localized enzymes are coloured dark green in the image. First, dihydroxyacetone phosphate (or glycerone phosphate) from glycolysis is used by the cytosolic enzyme glycerol-3-phosphate dehydrogenase [NAD(+)] to synthesize sn-glycerol 3-phosphate. Second, the mitochondrial outer membrane enzyme glycerol-3-phosphate acyltransferase esterifies an acyl-group to the sn-1 position of sn-glycerol 3-phosphate to form 1-acyl-sn-glycerol 3-phosphate (lysophosphatidic acid or LPA). Third, the enzyme 1-acyl-sn-glycerol-3-phosphate acyltransferase converts LPA into phosphatidic acid (PA or 1,2-diacyl-sn-glycerol 3-phosphate) by esterifying an acyl-group to the sn-2 position of the glycerol backbone. PA is then transferred to the inner mitochondrial membrane to continue cardiolipin synthesis. Fourth, magnesium-dependent phosphatidate cytidylyltransferase catalyzes the conversion of PA into CDP-diacylglycerol. Fifth, CDP-diacylglycerol--glycerol-3-phosphate 3-phosphatidyltransferase synthesizes phosphatidylglycerophosphate (PGP). Sixth, phosphatidylglycerophosphatase and protein-tyrosine phosphatase dephosphorylates PGP to form phosphatidylglycerol (PG). Last, cardiolipin synthase catalyzes the synthesis of cardiolipin by transferring a phosphatidyl group from a second CDP-diacylglycerol to PG. It requires a divalent metal cation cofactor.

Proteins
Glycerol-3-phosphate dehydrogenase [NAD(+)], cytoplasmic (GPD1, P21695); 1-Acyl-sn-glycerol-3-phosphate acyltransferase epsilon (AGPAT5, Q9NUQ2); Phosphatidate cytidylyltransferase 2 (CDS2, O95674); CDP-diacylglycerol--glycerol-3-phosphate 3-phosphatidyltransferase, mitochondrial (PGS1, Q32NB8); Phosphatidylglycerophosphatase and protein-tyrosine phosphatase 1 (PTPMT1, Q8WUK0); Cardiolipin synthase (CRLS1, Q9UJA2); Glycerol-3-phosphate acyltransferase

Genes in the diagram
GPAM

Metabolites
CDP-DG(22:6(4Z,7Z,10Z,13Z,16Z,19Z)/18:1(9Z)); Coenzyme A; Cytidine monophosphate; Cytidine triphosphate; Dihydroxyacetone phosphate; Docosahexaenoyl-CoA; Glycerol 3-phosphate; Hydrogen Ion; LysoPA(22:6(4Z,7Z,10Z,13Z,16Z,19Z)/0:0); NAD; NADH; Oleoyl-CoA; PA(22:6(4Z,7Z,10Z,13Z,16Z,19Z)/18:1(9Z)); PG(16:0/16:0); PGP(22:6(4Z,7Z,10Z,13Z,16Z,19Z)/18:1(9Z)); Phosphate; Pyrophosphate; Water

Reactions among these elements
1. Dihydroxyacetone phosphate + NADH => Glycerol 3-phosphate + NAD; catalyst: Glycerol-3-phosphate dehydrogenase [NAD(+)], cytoplasmic (GPD1)
2. Docosahexaenoyl-CoA + Glycerol 3-phosphate => Coenzyme A + LysoPA(22:6(4Z,7Z,10Z,13Z,16Z,19Z)/0:0); catalyst: Glycerol-3-phosphate acyltransferase (GPAM)
3. LysoPA(22:6(4Z,7Z,10Z,13Z,16Z,19Z)/0:0) + Oleoyl-CoA => PA(22:6(4Z,7Z,10Z,13Z,16Z,19Z)/18:1(9Z)) + Coenzyme A; catalyst: 1-Acyl-sn-glycerol-3-phosphate acyltransferase epsilon (AGPAT5)
4. Cytidine triphosphate + PA(22:6(4Z,7Z,10Z,13Z,16Z,19Z)/18:1(9Z)) => Pyrophosphate + CDP-DG(22:6(4Z,7Z,10Z,13Z,16Z,19Z)/18:1(9Z)); catalyst: Phosphatidate cytidylyltransferase 2 (CDS2)
5. CDP-DG(22:6(4Z,7Z,10Z,13Z,16Z,19Z)/18:1(9Z)) + Glycerol 3-phosphate => PGP(22:6(4Z,7Z,10Z,13Z,16Z,19Z)/18:1(9Z)) + Cytidine monophosphate; catalyst: CDP-diacylglycerol--glycerol-3-phosphate 3-phosphatidyltransferase, mitochondrial (PGS1)

References
PMID 16678169, PMID 21173190, PMID 22409430, PMID 18238778, PMID 16460752, PMID 24549054, PMID 7772607, PMID 14702039, PMID 17974005